One subsystem of PlantCoreMetabolism v2.0.0 (cropsinsilico/tissue-specific-FBA-models), a genome-scale metabolic model of an organism or community that the file does not name: 6 reactions.

- UBIQUINONE [mitochondrion innermembrane interacting with cristal space] + ISOBUTYRYL-COA [mitochondrion] => UBIQUINOL [mitochondrion innermembrane interacting with cristal space] + METHACRYL-COA [mitochondrion]. MEPROPCOA-FAD-RXN:2-methylacyl-CoA dehydrogenase (EC 1.3.99.12), no gene assigned.
- H2O + METHACRYL-COA => CPD-12173 in the mitochondrion. METHYLACYLYLCOA-HYDROXY-RXN:Enoyl-CoA hydratase (EC 4.2.1.17), no gene assigned.
- H2O + CPD-12173 => H+ + CO-A + CPD-12175 in the mitochondrion. 3-HYDROXYISOBUTYRYL-COA-HYDROLASE-RXN:NIL (EC 3.1.2.4), no gene assigned.
- NAD + CPD-12175 => H+ + NADH + CH3-MALONATE-S-ALD in the mitochondrion. 3-HYDROXYISOBUTYRATE-DEHYDROGENASE-RXN:NIL (EC 1.1.1.31), no gene assigned.
- L-Valine + 2-KETOGLUTARATE <=> 2-KETO-ISOVALERATE + L-Glutamate in the mitochondrion. BRANCHED-CHAINAMINOTRANSFERVAL-RXN:Branched-chain amino acid aminotransferase (EC 2.6.1.42), no gene assigned.
- 2-KETOGLUTARATE + L-Valine <=> 2-KETO-ISOVALERATE + L-Glutamate in the plastid. BRANCHED-CHAINAMINOTRANSFERVAL-RXN:Branched-chain amino acid aminotransferase (EC 2.6.1.42), no gene assigned.

Subsystem: valinedegradationI